Path2Models BMID000000142795: Carbon fixation pathways in prokaryotes
Organism: Candidatus Kinetoplastibacterium crithidii TCC036E
11 reactions and 18 genes.
The model assigns no subsystems; reactions are grouped by the KEGG pathway of their KEGG reaction, so a group may be only a fragment of its pathway. Arrows are two-way because the pipeline did not curate directions.

1. Succinate:CoA ligase (ADP-forming) (MNXR4958_i), EC 6.2.1.4, 6.2.1.5
   ADP + phosphate + succinyl-CoA(5-) <=> CoA + succinate(2-) + ATP  (intracellular)
   Genes: CDEE_0448 or CDEE_0449

2. succinyl-CoA:malate CoA-transferase (MNXR14596_i), EC 2.8.3.-
   succinyl-CoA(5-) + (S)-malate <=> (S)-malyl-CoA + succinate(2-)  (intracellular)
   Genes: CDEE_0448 or CDEE_0449

3. phosphate:oxaloacetate carboxy-lyase (adding phosphate;phosphoenolpyruvate-forming) (MNXR4381_i), EC 4.1.1.31
   H(+) + oxaloacetate + phosphate <=> CO(2) + H2O + phosphoenolpyruvate  (intracellular)
   Genes: CDEE_0295

4. pyruvate:ferredoxin 2-oxidoreductase (CoA-acetylating) (MNXR56605_i), EC 1.2.7.-, 1.2.7.1
   H(+) + CO(2) + reduced ferredoxin + acetyl-CoA(4-) <=> CoA + oxidized ferredoxin + pyruvate  (intracellular)
   Genes: CDEE_0553 or CDEE_0554 or CDEE_0556 or CDEE_0724

5. 2-oxoglutarate:ferredoxin oxidoreductase (decarboxylating) (MNXR3972_i), EC 1.2.7.3
   2 H(+) + CO(2) + 2 reduced ferredoxin + succinyl-CoA(5-) <=> CoA + 2 oxidized ferredoxin + 2-oxoglutarate  (intracellular)
   Genes: CDEE_0556 or CDEE_0724 or CDEE_0726 or CDEE_0727

6. ATP:pyruvate,water phosphotransferase (MNXR4414_i), EC 2.7.9.2
   H2O + pyruvate + ATP <=> 2 H(+) + AMP + phosphoenolpyruvate + phosphate  (intracellular)
   Genes: CDEE_0596

7. Acetyl-CoA:carbon-dioxide ligase (ADP-forming) (MNXR358_i), EC 6.4.1.2
   H(+) + malonyl-CoA(5-) + ADP + phosphate <=> acetyl-CoA(4-) + ATP + bicarbonate  (intracellular)
   Genes: CDEE_0049 or CDEE_0050 or CDEE_0398 or CDEE_0767

8. Acetate:CoA ligase (AMP-forming) (MNXR453_i), EC 6.2.1.1
   diphosphate(3-) + AMP + acetyl-CoA(4-) <=> CoA + acetate + ATP  (intracellular)
   Genes: CDEE_0738

9. 5,10-methylenetetrahydrofolate:NADP+ oxidoreductase (MNXR3642_i), EC 1.5.1.5
   (6R)-5,10-methylenetetrahydrofolate + NADP(+) <=> (6R)-5,10-methenyltetrahydrofolate + NADPH  (intracellular)
   Genes: CDEE_0552

10. 5,10-Methenyltetrahydrofolate 5-hydrolase (decyclizing) (MNXR3641_i), EC 3.5.4.9, 6.3.4.3
   H2O + (6R)-5,10-methenyltetrahydrofolate <=> H(+) + 10-formyltetrahydrofolate(2-)  (intracellular)
   Genes: CDEE_0552

11. Formate:tetrahydrofolate ligase (ADP-forming) (MNXR2319_i), EC 3.5.4.9, 6.3.4.3
   ATP + formate + (6S)-5,6,7,8-tetrahydrofolate <=> 10-formyltetrahydrofolate(2-) + ADP + phosphate  (intracellular)
   Genes: CDEE_0480 or CDEE_0851